Pathway: Homologous recombination - Neisseria meningitidis NZ-05/33 (serogroup B)
KEGG pathway nmz03440
Organism: Neisseria meningitidis NZ-05/33 (serogroup B) (Prokaryotes > Bacteria > Betaproteobacteria > Neisseria)
The steps and any description are KEGG's general ones. This genome's genes are matched to them by orthology.
Class: Genetic Information Processing > Replication and repair

## Genes
recJ (NMBNZ0533_0885): single-stranded-DNA-specific exonuclease RecJ [K07462; EC 3.1.-.-]
ssb (NMBNZ0533_1440): single-strand binding protein [K03111]
recO (NMBNZ0533_1803): DNA repair protein RecO [K03584]
recR (NMBNZ0533_1203): recombination protein RecR [K06187]
recA (NMBNZ0533_1424): protein RecA [K03553]
polA (NMBNZ0533_0341): DNA polymerase I [K02335; EC 2.7.7.7]
ruvA (NMBNZ0533_0266): Holliday junction DNA helicase RuvA [K03550]
ruvB (NMBNZ0533_1209): Holliday junction DNA helicase RuvB [K03551; EC 5.6.2.4]
ruvC (NMBNZ0533_1398): crossover junction endodeoxyribonuclease RuvC [K01159; EC 3.1.21.10]
recG (NMBNZ0533_0537): ATP-dependent DNA helicase RecG [K03655; EC 5.6.2.4]
recB (NMBNZ0533_0835): exodeoxyribonuclease V, beta subunit [K03582; EC 3.1.11.5]
recC (NMBNZ0533_1695): exodeoxyribonuclease V, gamma subunit [K03583; EC 3.1.11.5]
recD (NMBNZ0533_1199): exodeoxyribonuclease V, alpha subunit [K03581; EC 3.1.11.5]
dnaE (NMBNZ0533_0497): DNA polymerase III, alpha subunit [K02337; EC 2.7.7.7]
dnaN (NMBNZ0533_0428): DNA polymerase III, beta subunit [K02338; EC 2.7.7.7]
dnaX (NMBNZ0533_1422): DNA polymerase III, subunits gamma and tau [K02343; EC 2.7.7.7]
holA (NMBNZ0533_0754): DNA polymerase III, delta subunit [K02340; EC 2.7.7.7]
holB (NMBNZ0533_0820): DNA polymerase III, delta' subunit [K02341; EC 2.7.7.7]
NMBNZ0533_1431: exonuclease, DNA polymerase III, epsilon subunit [K02342; EC 2.7.7.7]
dnaQ (NMBNZ0533_1489): DNA polymerase III, epsilon subunit [K02342; EC 2.7.7.7]
holC (NMBNZ0533_1541): DNA polymerase III, chi subunit [K02339; EC 2.7.7.7]
priA (NMBNZ0533_0589): primosomal protein N' [K04066; EC 5.6.2.4]
NMBNZ0533_1310: putative primosomal replication protein N [K02686]
